Gut microbiome atlas model msp_1404: genome-scale metabolic model of Prevotella bivia (metagenomic species pangenome msp_1404)
An automatically built model of a metagenomic species pangenome from the Human Gut Microbiome Atlas. It has no gene rules.

The model has 1288 reactions, 1281 metabolites and 0 genes. Metabolites by compartment: cytosol 1147, boundary 133, extracellularC 1.
The model file names no subsystems; reactions are grouped by the subsystem or pathway that their identifiers have in BiGG, VMH, KEGG or MetaCyc, so a group may be only a fragment of its pathway.

Subsystems (reactions, genes):
- Reactions with no subsystem: 386, 0
- Transport: 144, 0
- Exchange and demand reactions: 125, 0
- Purine metabolism: 56, 0
- Fatty acid biosynthesis: 40, 0
- Pyrimidine metabolism: 39, 0
- Glycine, serine and threonine metabolism: 19, 0
- Glycolysis / Gluconeogenesis: 18, 0
- Cysteine and methionine metabolism: 18, 0
- Aminoacyl-tRNA biosynthesis: 18, 0
- One carbon pool by folate: 16, 0
- Terpenoid backbone biosynthesis: 16, 0
- Starch and sucrose metabolism: 14, 0
- Galactose metabolism: 14, 0
- Ubiquinone and other terpenoid-quinone biosynthesis: 14, 0
- Amino sugar and nucleotide sugar metabolism: 12, 0
- Porphyrin and chlorophyll metabolism: 12, 0
- Alanine, aspartate and glutamate metabolism: 12, 0
- Citrate cycle (TCA cycle): 12, 0
- Lysine biosynthesis: 12, 0
- Phenylalanine, tyrosine and tryptophan biosynthesis: 12, 0
- Nicotinate and nicotinamide metabolism: 11, 0
- Glycerophospholipid metabolism: 10, 0
- Fatty Acid Degradation: 10, 0
- Lipopolysaccharide biosynthesis: 10, 0
- Pantothenate and CoA biosynthesis: 9, 0
- Thiamine metabolism: 9, 0
- Glycerolipid metabolism: 9, 0
- Fructose and mannose metabolism: 9, 0
- Pentose phosphate pathway: 9, 0
- Butanoate metabolism: 9, 0
- Valine, leucine and isoleucine degradation: 9, 0
- Histidine metabolism: 8, 0
- Peptidoglycan biosynthesis: 8, 0
- Riboflavin metabolism: 7, 0
- Pentose and glucuronate interconversions: 7, 0
- Arginine and proline metabolism: 7, 0
- Glutathione metabolism: 6, 0
- Streptomycin biosynthesis: 6, 0
- Glyoxylate and dicarboxylate metabolism: 6, 0
- Propanoate metabolism: 6, 0
- Folate biosynthesis: 6, 0
- Pyruvate metabolism: 5, 0
- Sulfur metabolism: 5, 0
- Drug metabolism - other enzymes: 5, 0
- Vitamin B6 metabolism: 4, 0
- Primary bile acid biosynthesis: 4, 0
- Sphingolipid metabolism: 4, 0
- Taurine and hypotaurine metabolism: 3, 0
- D-Glutamine and D-glutamate metabolism: 3, 0
- Methane metabolism: 3, 0
- Biotin metabolism: 3, 0
- Inositol phosphate metabolism: 3, 0
- alpha-Linolenic acid metabolism: 3, 0
- Drug metabolism - cytochrome P450: 3, 0
- D-Alanine metabolism: 2, 0
- Phenylalanine metabolism: 2, 0
- Carbon fixation in photosynthetic organisms: 2, 0
- Lysine degradation: 2, 0
- Cyanoamino acid metabolism: 2, 0
- Aminobenzoate degradation: 2, 0
- enterobacterial common antigen biosynthesis: 2, 0
- Naphthalene degradation: 2, 0
- Metabolism of xenobiotics by cytochrome P450: 2, 0
- Lipoic acid metabolism: 2, 0
- Chloroalkane and chloroalkene degradation: 2, 0
- (aminomethyl)phosphonate degradation: 1, 0
- pyruvate fermentation to acetate and lactate I: 1, 0
- superoxide radicals degradation: 1, 0
- glucose and glucose-1-phosphate degradation: 1, 0
- Carbon fixation pathways in prokaryotes: 1, 0
- S-methyl-5-thio-alpha-D-ribose 1-phosphate degradation II: 1, 0
- beta-Alanine metabolism: 1, 0
- Synthesis and degradation of ketone bodies: 1, 0
- Nitrogen metabolism: 1, 0
- superpathway of (Kdo)2-lipid A biosynthesis: 1, 0
- sedoheptulose bisphosphate bypass: 1, 0
- Retinol metabolism: 1, 0
- L-lysine biosynthesis I: 1, 0
- C5-Branched dibasic acid metabolism: 1, 0
- Polyketide sugar unit biosynthesis: 1, 0
- Benzoate degradation: 1, 0
- superpathway of seleno-compound metabolism: 1, 0
- D-Arginine and D-ornithine metabolism: 1, 0
- lactose degradation II: 1, 0
- Tyrosine metabolism: 1, 0
- Selenocompound metabolism: 1, 0
- Phenylpropanoid biosynthesis: 1, 0
- Biosynthesis of ansamycins: 1, 0
- colanic acid building blocks biosynthesis: 1, 0
- long-chain fatty acid activation: 1, 0
- N-Glycan biosynthesis: 1, 0
- Ether lipid metabolism: 1, 0
- Glycosphingolipid biosynthesis - ganglio series: 1, 0
- UREA CYCLE: 1, 0
- Ascorbate and aldarate metabolism: 1, 0
- Biosynthesis of unsaturated fatty acids: 1, 0
- superpathway of cytosolic glycolysis (plants), pyruvate dehydrogenase and TCA cycle: 1, 0
- superpathway of fatty acid biosynthesis II (plant): 1, 0
- palmitate biosynthesis I (animals and fungi): 1, 0
- 1,5-anhydrofructose degradation: 1, 0
- sulfide oxidation III (persulfide dioxygenase): 1, 0
- ATP biosynthesis: 1, 0
- L-leucine degradation I: 1, 0

Biomass reaction Biomass_Bacteria: 54.613 H2O + 59.98 ATP + 0.001787 NAD + 4.5e-05 NADH + 0.000335 NADPH + 0.000112 NADP + 0.000168 CoA + 0.01128 NH3 + 0.000223 FAD + 0.000223 Pyridoxal phosphate + 0.000223 S-Adenosyl-L-methionine + 0.000279 Acetyl-CoA + 0.2557 L-Glutamate + 0.000223 Heme + 0.003008 Mn2+ + 0.5953 Glycine + 0.003008 Zn2+ + 0.4991 L-Alanine + 0.2091 GTP + 0.3334 L-Lysine + 0.2342 L-Aspartate + 0.000223 GSH + 0.00376 Sulfate + 0.2874 L-Arginine + 0.1298 CTP + 0.2557 L-Glutamine + 0.2097 L-Serine + 0.000223 TPP + 0.003008 Cu2+ + 0.1493 L-Methionine + 0.1401 UTP + 0.004512 Ca2+ + 0.05523 L-Tryptophan + 0.18 L-Phenylalanine + 0.134 L-Tyrosine + 3.1e-05 Malonyl-CoA + 9.8e-05 Succinyl-CoA + 0.08899 L-Cysteine + 0.000223 Tetrahydrofolate + 0.004512 Cl- + 0.4378 L-Leucine + 0.02481 dATP + 0.03327 Putrescine + 0.0921 L-Histidine + 0.000223 5-10-Methylenetetrahydrofolate + 0.2148 L-Proline + 0.2342 L-Asparagine + 0.003008 Co2+ + 0.4119 L-Valine + 0.2465 L-Threonine + 0.000223 10-Formyltetrahydrofolate + 0.000223 Chorismate + 0.000223 Riboflavin + 0.02561 dGTP + 0.007519 Mg + 0.006744 Spermidine + 0.2823 L-Isoleucine + 0.000223 5-Methyltetrahydrofolate + 0.02561 dCTP + 0.02481 TTP + 0.000223 Siroheme + 5.5e-05 Bactoprenyl diphosphate + 0.006767 Fe2+ + 0.006767 fe3 + 0.001345 two linked disacharide tripeptide murein units (uncrosslinked, middle of chain) + 0.000605 two disacharide linked murein units, tripeptide crosslinked tetrapeptide (A2pm->D-ala) (middle of chain) + 0.005381 two linked disacharide tetrapeptide murein units (uncrosslinked, middle of chain) + 0.005448 two disacharide linked murein units, tetrapeptide corsslinked tetrapeptide (A2pm->D-ala) (middle of chain) + 0.000673 three disacharide linked murein units (tetrapeptide crosslinked tetrapeptide (A2pm->D-ala) & tetrapeptide corsslinked tetrapeptide (A2pm->D-ala)) (middle of chain) => 59.81 ADP + 58.8062 Phosphate + 0.7498 PPi + 59.81 H+ + Biomass